One subsystem of AGORA2 Enterococcus faecalis B16457, a genome-scale metabolic model of Enterococcus faecalis B16457, version 2.01: 5 reactions and 5 genes.

reaction | equation | compartment | EC | gene rule | PMID
Hydroxymethylglutaryl CoA synthase | CoA + H+ + Hydroxymethylglutaryl-CoA <=> Acetoacetyl-CoA + Acetyl-CoA + H2O | cytosol | 2.3.3.10 | Q95_RS11945 | -
Mevalonate Kinase (ATP) Cytosol | ATP + (R)-mevalonate => (R)-5-phosphonatomevalonate(3-) + ADP + H+ | cytosol | - | Q95_RS14265 | -
Phosphomevalonate Kinase, Cytosol | (R)-5-phosphonatomevalonate(3-) + ATP => (R)-5-Diphosphomevalonate + ADP | cytosol | - | Q95_RS14275 | -
Diphosphomevalonate Decarboxylase, Cytosol | (R)-5-Diphosphomevalonate + ATP => ADP + CO2 + Isopentenyl diphosphate + phosphate | cytosol | - | Q95_RS14270 | -
Isopentenyl-Diphosphate D-Isomerase | Isopentenyl diphosphate <=> Dimethylallyl diphosphate | cytosol | 5.3.3.2 | Q95_RS14280 | -

Subsystem: Squalene and cholesterol synthesis